Lactobacillus rhamnosus strain Lrh25 (Tjmoutinho/Lactobacillus): Butanoate metabolism
Organism: Lacticaseibacillus rhamnosus
3 reactions and 3 genes.
The model file names no subsystems; reactions are grouped by the subsystem or pathway that their identifiers have in BiGG, VMH, KEGG or MetaCyc, so a group may be only a fragment of its pathway.

- ACTN ⇌ (S)-Acetoin in the cytosol. (R)-Acetoin racemase (EC 5.1.2.4), encoded by 47715_._160_._peg_._2673.
- NADH + H+ + Butanal ⇌ NAD + n-Butanol in the cytosol. rxn02527 (EC 1.1.1.-), encoded by 47715_._160_._peg_._839.
- ATP + CoA + Acetoacetate → PPi + AMP + H+ + Acetoacetyl-CoA in the cytosol. Acetoacetate:CoA ligase (AMP-forming) (EC 6.2.1.16), encoded by 47715_._160_._peg_._2088.

Genes: 47715_._160_._peg_._2673, 47715_._160_._peg_._839, 47715_._160_._peg_._2088